Biosynthesis of secondary metabolites - Leucobacter tenebrionis (part 2 of 2)
KEGG pathway ltn01110
Organism: Leucobacter tenebrionis (Prokaryotes > Bacteria > Actinomycetota > Leucobacter)
The steps and any description are KEGG's general ones. This genome's genes are matched to them by orthology.

Further reactions:
  Phosphoenolpyruvate + Glycerone <=> Pyruvate + Glycerone phosphate (R01012, EC 2.7.1.121). Catalysed by phosphoenolpyruvate---glycerone phosphotransferase subunit DhaK: dhaK (KVY00_09675).
  Pyruvate <=> Phosphoenolpyruvate. ATP + Pyruvate <=> ADP + Phosphoenolpyruvate (R00200, EC 2.7.1.40). Catalysed by pyruvate kinase: pyk (KVY00_00005).
  Pyruvate <=> Acetyl-CoA. Pyruvate + CoA + NAD+ <=> Acetyl-CoA + CO2 + NADH + H+ (R00209, EC 1.2.1.104). Catalysed by pyruvate dehydrogenase E1 component: aceE (KVY00_01375); dihydrolipoyl dehydrogenase: lpdA; pyruvate dehydrogenase E2 component (dihydrolipoyllysine-residue acetyltransferase): sucB (KVY00_01175), KVY00_08635.
  Oxaloacetate <=> Phosphoenolpyruvate. GTP + Oxaloacetate <=> GDP + Phosphoenolpyruvate + CO2 (R00431, EC 4.1.1.32). Catalysed by phosphoenolpyruvate carboxykinase (GTP): KVY00_04200.
  Oxaloacetate <=> Phosphoenolpyruvate. ITP + Oxaloacetate <=> IDP + Phosphoenolpyruvate + CO2 (R00726, EC 4.1.1.32). Catalysed by phosphoenolpyruvate carboxykinase (GTP): KVY00_04200.
  Sinapyl alcohol <=> Syringyl lignin (R03919, EC 1.11.1.21). Catalysed by catalase-peroxidase: katG (KVY00_09155).
  Dopamine <=> 3,4-Dihydroxyphenylacetaldehyde. Dopamine + H2O + Oxygen <=> 3,4-Dihydroxyphenylacetaldehyde + Ammonia + Hydrogen peroxide (R04300, EC 1.4.3.21, 1.4.3.4). Catalysed by monoamine oxidase: KVY00_04300; primary-amine oxidase: KVY00_14170.
  L-Tyrosine <=> 3-(4-Hydroxyphenyl)pyruvate. L-Tyrosine + 2-Oxoglutarate <=> 3-(4-Hydroxyphenyl)pyruvate + L-Glutamate (R00734, EC 2.6.1.1, 2.6.1.9). Catalysed by aspartate aminotransferase: KVY00_10925; histidinol-phosphate aminotransferase: KVY00_03670, KVY00_09175, hisC.
  Coniferyl alcohol <=> Guaiacyl lignin (R02596, EC 1.11.1.21). Catalysed by catalase-peroxidase: katG.
  4-Coumaryl alcohol <=> p-Hydroxyphenyl lignin (R04007, EC 1.11.1.21). Catalysed by catalase-peroxidase: katG.
  Isopentenyl diphosphate + Geranyl diphosphate <=> 2-cis,6-trans-Farnesyl diphosphate. Geranyl diphosphate + Isopentenyl diphosphate <=> 2-cis,6-trans-Farnesyl diphosphate + Diphosphate (R08528, EC 2.5.1.68). Catalysed by short-chain Z-isoprenyl diphosphate synthase: KVY00_11420.
  Dimethylallyl diphosphate <=> tRNA containing 6-isopentenyladenosine. Dimethylallyl diphosphate + tRNA adenine <=> Diphosphate + tRNA containing 6-isopentenyladenosine (R01122, EC 2.5.1.75). Catalysed by tRNA dimethylallyltransferase: miaA (KVY00_03795).
  Dimethylallyl diphosphate <=> 1-Hydroxy-2-methyl-2-butenyl 4-diphosphate. Dimethylallyl diphosphate + 2 Oxidized ferredoxin + H2O <=> 1-Hydroxy-2-methyl-2-butenyl 4-diphosphate + 2 Reduced ferredoxin + 2 H+ (R08210, EC 1.17.7.4). Catalysed by 4-hydroxy-3-methylbut-2-en-1-yl diphosphate reductase: KVY00_13010.
  Phenazine-1-carboxylate <=> 1-Hydroxyphenazine. Phenazine-1-carboxylate + NADH + Oxygen + H+ <=> 1-Hydroxyphenazine + NAD+ + CO2 + H2O (R11578, EC 1.14.13.218). Catalysed by 5-methylphenazine-1-carboxylate 1-monooxygenase: KVY00_14280.
  L-Valine <=> 3-Methyl-2-oxobutanoic acid. L-Valine + Pyruvate <=> 3-Methyl-2-oxobutanoic acid + L-Alanine (R01215, EC 2.6.1.66). Catalysed by alanine-synthesizing transaminase: KVY00_08505.
  2-Oxoglutarate <=> Succinyl-CoA. 2-Oxoglutarate + CoA + NAD+ <=> Succinyl-CoA + CO2 + NADH + H+ (R08549, EC 1.2.1.105). Catalysed by dihydrolipoyl dehydrogenase: lpdA; multifunctional 2-oxoglutarate metabolism enzyme: KVY00_04445.
  L-Glutamate <=> 2-Oxoglutarate. 2 L-Glutamate + NADP+ <=> L-Glutamine + 2-Oxoglutarate + NADPH + H+ (R00114, EC 1.4.1.13). Catalysed by glutamate synthase (NADPH) large chain: gltB (KVY00_00445); glutamate synthase (NADPH) small chain: KVY00_00450.
  L-Glutamate <=> L-Glutamyl 5-phosphate. ATP + L-Glutamate <=> ADP + L-Glutamyl 5-phosphate (R00239, EC 2.7.2.11). Catalysed by glutamate 5-kinase: proB (KVY00_00075).
  L-Glutamate <=> N-Acetyl-L-glutamate. Acetyl-CoA + L-Glutamate <=> CoA + N-Acetyl-L-glutamate (R00259, EC 2.3.1.1). Catalysed by amino-acid N-acetyltransferase: KVY00_12850; glutamate N-acetyltransferase / amino-acid N-acetyltransferase: argJ (KVY00_03510).
  N-Acetyl-L-glutamate <=> N-Acetyl-L-glutamate 5-phosphate. ATP + N-Acetyl-L-glutamate <=> ADP + N-Acetyl-L-glutamate 5-phosphate (R02649, EC 2.7.2.8). Catalysed by acetylglutamate kinase: argB (KVY00_03505).
  Uroporphyrinogen I <=> Coproporphyrinogen I. Uroporphyrinogen I <=> Coproporphyrinogen I + 4 CO2 (R04972, EC 4.1.1.37). Catalysed by uroporphyrinogen decarboxylase: hemE.
  Coproporphyrinogen III <=> Coproporphyrin III. Coproporphyrinogen III + 3 Oxygen <=> Coproporphyrin III + 3 Hydrogen peroxide (R04178, EC 1.3.3.15). Catalysed by protoporphyrinogen/coproporphyrinogen III oxidase: KVY00_06225.
  Heme <=> Heme O. Heme + H2O + trans,trans-Farnesyl diphosphate <=> Heme O + Diphosphate (R07411, EC 2.5.1.141). Catalysed by heme o synthase: KVY00_00710.
  Heme O <=> Heme A. Heme O + H2O + 2 Acceptor <=> Heme A + 2 Reduced acceptor (R07412, EC 1.17.99.9). Catalysed by heme a synthase: KVY00_00700.
  Heme <=> Biliverdin. Heme + 6 Reduced ferredoxin + 3 Oxygen + 6 H+ <=> Biliverdin + Fe2+ + CO + 6 Oxidized ferredoxin + 3 H2O (R11579, EC 1.14.15.20). Catalysed by heme oxygenase (biliverdin-producing, ferredoxin): KVY00_07580.
  3-Phospho-D-glycerate <=> 3-Phospho-D-glyceroyl phosphate. ATP + 3-Phospho-D-glycerate <=> ADP + 3-Phospho-D-glyceroyl phosphate (R01512, EC 2.7.2.3). Catalysed by phosphoglycerate kinase: KVY00_00745.
  3-Phospho-D-glycerate <=> 3-Phosphonooxypyruvate. 3-Phospho-D-glycerate + NAD+ <=> 3-Phosphonooxypyruvate + NADH + H+ (R01513, EC 1.1.1.95). Catalysed by D-3-phosphoglycerate dehydrogenase / 2-oxoglutarate reductase: serA (KVY00_03915), KVY00_08995.
  L-Serine <=> Pyruvate. L-Serine <=> Pyruvate + Ammonia (R00220, EC 4.3.1.19). Catalysed by threonine dehydratase: ilvA (KVY00_11325).
  L-Serine <=> O-Phospho-L-serine. O-Phospho-L-serine + H2O <=> L-Serine + Orthophosphate (R00582, EC 3.1.3.3). Catalysed by phosphoserine phosphatase: serB (KVY00_00605).
  O-Phospho-L-serine <=> 3-Phosphonooxypyruvate. O-Phospho-L-serine + 2-Oxoglutarate <=> 3-Phosphonooxypyruvate + L-Glutamate (R04173, EC 2.6.1.52). Catalysed by phosphoserine aminotransferase: serC (KVY00_05790).
  L-Cystathionine <=> L-Homocysteine. L-Cystathionine + H2O <=> L-Homocysteine + Ammonia + Pyruvate (R01286, EC 4.4.1.13). Catalysed by cysteine-S-conjugate beta-lyase: KVY00_07075.
  2-(2'-Methylthio)ethylmalic acid <=> 3-(2'-Methylthio)ethylmalic acid (R08620, EC 4.2.1.170). Catalysed by 3-isopropylmalate/(R)-2-methylmalate dehydratase large subunit: leuC.
  2-Oxo-5-methylthiopentanoic acid <=> Homomethionine. 2-Oxo-5-methylthiopentanoic acid + L-Amino acid <=> Homomethionine + 2-Oxo acid (R08622, EC 2.6.1.-). Catalysed by branched-chain amino acid aminotransferase: KVY00_15025.
  L-Homocysteine <=> L-Methionine. 5-Methyltetrahydropteroyltri-L-glutamate + L-Homocysteine <=> Tetrahydropteroyltri-L-glutamate + L-Methionine (R04405, EC 2.1.1.14). Catalysed by 5-methyltetrahydropteroyltriglutamate--homocysteine methyltransferase: metE (KVY00_03705), KVY00_07445.
  D-Glycerate <=> 2-Phospho-D-glycerate. D-Glycerate + ATP <=> 2-Phospho-D-glycerate + ADP (R08572, EC 2.7.1.165). Catalysed by glycerate 2-kinase: KVY00_09815.
  2-Phospho-D-glycerate <=> Phosphoenolpyruvate. 2-Phospho-D-glycerate <=> Phosphoenolpyruvate + H2O (R00658, EC 4.2.1.11). Catalysed by enolase 1/2/3: eno (KVY00_04230).
  2-Phospho-D-glycerate <=> 3-Phospho-D-glycerate (R01518, EC 5.4.2.11). Catalysed by 2,3-bisphosphoglycerate-dependent phosphoglycerate mutase: KVY00_12445.
  Ammonia <=> L-Glutamine. L-Glutamine + H2O <=> L-Glutamate + Ammonia (R00256, EC 3.5.1.2, 6.3.5.5). Catalysed by glutaminase: glsA (KVY00_12970); carbamoyl-phosphate synthase large subunit: carB; carbamoyl-phosphate synthase small subunit: carA; phosphoribosylformylglycinamidine synthase subunit PurQ / glutaminase: purQ (KVY00_06200).
  L-Proline <=> (S)-1-Pyrroline-5-carboxylate. L-Proline + NAD+ <=> (S)-1-Pyrroline-5-carboxylate + NADH + H+ (R01248, EC 1.5.1.2). Catalysed by pyrroline-5-carboxylate reductase: proC (KVY00_08245).
  L-Proline <=> (S)-1-Pyrroline-5-carboxylate. L-Proline + NADP+ <=> (S)-1-Pyrroline-5-carboxylate + NADPH + H+ (R01251, EC 1.5.1.2). Catalysed by pyrroline-5-carboxylate reductase: proC.
  L-Proline <=> (S)-1-Pyrroline-5-carboxylate. L-Proline + Quinone <=> (S)-1-Pyrroline-5-carboxylate + Hydroquinone (R01253, EC 1.5.5.2). Catalysed by RHH-type transcriptional regulator, proline utilization regulon repressor / proline dehydrogenase / delta 1-pyrroline-5-carboxylate dehydrogenase: KVY00_11005.
  ATP + Glycerol <=> ADP + sn-Glycerol 3-phosphate (R00847, EC 2.7.1.30). Catalysed by glycerol kinase: glpK (KVY00_02860).
  Links sn-Glycerol 3-phosphate and Glycerol. sn-Glycerol 3-phosphate + H2O <=> Glycerol + Orthophosphate (R00841, EC 3.1.3.21). Catalysed by glycerol-1-phosphatase: KVY00_11585.
  Links D-Glyceraldehyde and D-Glycerate. D-Glyceraldehyde + NAD+ + H2O <=> D-Glycerate + NADH + H+ (R01752, EC 1.2.1.3). Catalysed by aldehyde dehydrogenase (NAD+): KVY00_11315.
  Phosphatidate <=> CDP-diacylglycerol. CTP + Phosphatidate <=> Diphosphate + CDP-diacylglycerol (R01799, EC 2.7.7.41). Catalysed by phosphatidate cytidylyltransferase: KVY00_02945.
  Phosphatidate <=> 1-Acyl-sn-glycerol 3-phosphate. Phosphatidate + CoA <=> 1-Acyl-sn-glycerol 3-phosphate + Acyl-CoA (R02241, EC 2.3.1.51). Catalysed by 1-acyl-sn-glycerol-3-phosphate acyltransferase: KVY00_05075, KVY00_15190.
  ADP <=> ATP. ATP + NDP <=> ADP + Nucleoside triphosphate (R00331, EC 2.7.4.6). Catalysed by nucleoside-diphosphate kinase: ndk (KVY00_00835).
  L-Glutamate 5-semialdehyde <=> L-Glutamyl 5-phosphate. L-Glutamate 5-semialdehyde + Orthophosphate + NADP+ <=> L-Glutamyl 5-phosphate + NADPH + H+ (R03313, EC 1.2.1.41). Catalysed by glutamate-5-semialdehyde dehydrogenase: KVY00_00080.
  N-Acetyl-L-glutamate 5-semialdehyde <=> N-Acetyl-L-glutamate 5-phosphate. N-Acetyl-L-glutamate 5-semialdehyde + Orthophosphate + NADP+ <=> N-Acetyl-L-glutamate 5-phosphate + NADPH + H+ (R03443, EC 1.2.1.38). Catalysed by N-acetyl-gamma-glutamyl-phosphate reductase: argC (KVY00_03515).
  N-Methylputrescine <=> 1-Methylpyrrolinium. N-Methylputrescine + Oxygen + H+ <=> 1-Methylpyrrolinium + Hydrogen peroxide + Ammonia (R04027, EC 1.4.3.21). Catalysed by primary-amine oxidase: KVY00_14170.
  sn-Glycerol 3-phosphate <=> Glycerone phosphate. sn-Glycerol 3-phosphate + NAD+ <=> Glycerone phosphate + NADH + H+ (R00842, EC 1.1.1.94). Catalysed by glycerol-3-phosphate dehydrogenase (NAD(P)+): KVY00_02325.
  sn-Glycerol 3-phosphate <=> Glycerone phosphate. sn-Glycerol 3-phosphate + NADP+ <=> Glycerone phosphate + NADPH + H+ (R00844, EC 1.1.1.94). Catalysed by glycerol-3-phosphate dehydrogenase (NAD(P)+): KVY00_02325.
  sn-Glycerol 3-phosphate <=> Glycerone phosphate. sn-Glycerol 3-phosphate + FAD <=> Glycerone phosphate + FADH2 (R00848, EC 1.1.5.3). Catalysed by glycerol-3-phosphate dehydrogenase: KVY00_02850.
  D-Ribulose 5-phosphate <=> D-Xylulose 5-phosphate (R01529, EC 5.1.3.1). Catalysed by ribulose-phosphate 3-epimerase: KVY00_05855, rpe (KVY00_15430).
  2-Polyprenyl-6-methoxy-1,4-benzoquinone <=> 2-Polyprenyl-3-methyl-6-methoxy-1,4-benzoquinone. 2-Polyprenyl-6-methoxy-1,4-benzoquinone + S-Adenosyl-L-methionine <=> 2-Polyprenyl-3-methyl-6-methoxy-1,4-benzoquinone + S-Adenosyl-L-homocysteine (R08774). Catalysed by demethylmenaquinone methyltransferase / 2-methoxy-6-polyprenyl-1,4-benzoquinol methylase: ubiE.
  D-Fructose 6-phosphate <=> D-Fructose 1,6-bisphosphate. ATP + D-Fructose 6-phosphate <=> ADP + D-Fructose 1,6-bisphosphate (R00756, EC 2.7.1.11). Catalysed by ATP-dependent phosphofructokinase / diphosphate-dependent phosphofructokinase: KVY00_11295.
  D-Fructose 1,6-bisphosphate <=> Glycerone phosphate + D-Glyceraldehyde 3-phosphate (R01068, EC 4.1.2.13). Catalysed by fructose-bisphosphate aldolase, class II: fbaA (KVY00_13020).
  D-Glyceraldehyde 3-phosphate <=> Glycerone phosphate (R01015, EC 5.3.1.1). Catalysed by triosephosphate isomerase (TIM): tpiA (KVY00_00740).
  D-Glyceraldehyde 3-phosphate <=> 3-Phospho-D-glyceroyl phosphate. D-Glyceraldehyde 3-phosphate + Orthophosphate + NAD+ <=> 3-Phospho-D-glyceroyl phosphate + NADH + H+ (R01061, EC 1.2.1.12). Catalysed by glyceraldehyde 3-phosphate dehydrogenase (phosphorylating): KVY00_01330, gap (KVY00_03990).
  D-Glyceraldehyde 3-phosphate + D-Fructose 6-phosphate <=> D-Erythrose 4-phosphate + D-Xylulose 5-phosphate. D-Fructose 6-phosphate + D-Glyceraldehyde 3-phosphate <=> D-Erythrose 4-phosphate + D-Xylulose 5-phosphate (R01067, EC 2.2.1.1). Catalysed by transketolase: tkt (KVY00_00715).
  D-Glyceraldehyde 3-phosphate + Sedoheptulose 7-phosphate <=> D-Xylulose 5-phosphate + D-Ribose 5-phosphate. Sedoheptulose 7-phosphate + D-Glyceraldehyde 3-phosphate <=> D-Ribose 5-phosphate + D-Xylulose 5-phosphate (R01641, EC 2.2.1.1). Catalysed by transketolase: tkt.
  D-Ribose 5-phosphate <=> 5-Phospho-alpha-D-ribose 1-diphosphate. ATP + D-Ribose 5-phosphate <=> AMP + 5-Phospho-alpha-D-ribose 1-diphosphate (R01049, EC 2.7.6.1). Catalysed by ribose-phosphate pyrophosphokinase: KVY00_13895.
  D-Ribose 5-phosphate <=> D-Ribulose 5-phosphate (R01056, EC 5.3.1.6). Catalysed by ribose 5-phosphate isomerase B: KVY00_02490.
  D-Glyceraldehyde 3-phosphate + Sedoheptulose 7-phosphate <=> D-Erythrose 4-phosphate + D-Fructose 6-phosphate. Sedoheptulose 7-phosphate + D-Glyceraldehyde 3-phosphate <=> D-Erythrose 4-phosphate + D-Fructose 6-phosphate (R08575, EC 2.2.1.2). Catalysed by transaldolase: tal (KVY00_00720), KVY00_05820.
  D-Fructose 6-phosphate <=> D-Fructose 1,6-bisphosphate. D-Fructose 1,6-bisphosphate + H2O <=> D-Fructose 6-phosphate + Orthophosphate (R00762, EC 3.1.3.11). Catalysed by fructose-1,6-bisphosphatase II: glpX (KVY00_13025).
  D-Fructose 6-phosphate <=> D-Fructose 1,6-bisphosphate. Diphosphate + D-Fructose 6-phosphate <=> Orthophosphate + D-Fructose 1,6-bisphosphate (R00764, EC 2.7.1.90). Catalysed by ATP-dependent phosphofructokinase / diphosphate-dependent phosphofructokinase: KVY00_11295.
  2-Oxoadipate <=> Glutaryl-CoA. 2-Oxoadipate + CoA + NAD+ <=> Glutaryl-CoA + CO2 + NADH + H+ (R01933, EC 1.2.1.-). Catalysed by dihydrolipoyl dehydrogenase: lpdA.
  Glutaryl-CoA <=> Crotonoyl-CoA. Glutaryl-CoA + Electron-transferring flavoprotein <=> Crotonoyl-CoA + Reduced electron-transferring flavoprotein + CO2 (R02488, EC 1.3.8.6). Catalysed by glutaryl-CoA dehydrogenase: KVY00_12875, KVY00_13825.
  Indole <=> L-Tryptophan. L-Serine + Indole <=> L-Tryptophan + H2O (R00674, EC 4.2.1.20). Catalysed by tryptophan synthase alpha chain: trpA; tryptophan synthase beta chain: trpB.
  L-Arginine <=> Urea + L-Ornithine. L-Arginine + H2O <=> L-Ornithine + Urea (R00551, EC 3.5.3.1). Catalysed by arginase: KVY00_03325.
  L-Arginine <=> Agmatine. L-Arginine <=> Agmatine + CO2 (R00566, EC 4.1.1.19). Catalysed by arginine decarboxylase: KVY00_03220, KVY00_13855, KVY00_14550.
  Agmatine <=> Putrescine. Agmatine + H2O <=> Putrescine + Urea (R01157, EC 3.5.3.11). Catalysed by agmatinase: KVY00_07300.
  Agmatine <=> N-Carbamoylputrescine. Agmatine + H2O <=> N-Carbamoylputrescine + Ammonia (R01416, EC 3.5.3.12). Catalysed by agmatine deiminase: KVY00_04450.
  Propanoyl-CoA <=> (S)-Methylmalonyl-CoA. ATP + Propanoyl-CoA + HCO3- <=> ADP + Orthophosphate + (S)-Methylmalonyl-CoA (R01859, EC 6.4.1.3). Catalysed by acetyl-CoA/propionyl-CoA/long-chain acyl-CoA carboxylase, biotin carboxylase, biotin carboxyl carrier protein: KVY00_00160, KVY00_07115; propionyl-CoA/long-chain acyl-CoA carboxylase carboxyl transferase subunit: KVY00_06995.
  Prephenate <=> 3-(4-Hydroxyphenyl)pyruvate. Prephenate + NAD+ <=> 3-(4-Hydroxyphenyl)pyruvate + CO2 + NADH + H+ (R01728, EC 1.3.1.12). Catalysed by prephenate dehydrogenase: KVY00_11755.
  Isocitrate <=> Oxalosuccinate. Isocitrate + NADP+ <=> Oxalosuccinate + NADPH + H+ (R01899, EC 1.1.1.42). Catalysed by isocitrate dehydrogenase: KVY00_06600.
  Oxalosuccinate <=> 2-Oxoglutarate. Oxalosuccinate <=> 2-Oxoglutarate + CO2 (R00268, EC 1.1.1.42). Catalysed by isocitrate dehydrogenase: KVY00_06600.
  (S)-Malate <=> Oxaloacetate. (S)-Malate + Quinone <=> Oxaloacetate + Hydroquinone (R00361, EC 1.1.5.4). Catalysed by malate dehydrogenase (quinone): KVY00_11495.
  (S)-Malate <=> Fumarate. (S)-Malate <=> Fumarate + H2O (R01082, EC 4.2.1.2). Catalysed by fumarate hydratase, class II: KVY00_12975.
  D-Glucose 1-phosphate <=> alpha-D-Glucose 6-phosphate (R00959, EC 5.4.2.2). Catalysed by phosphoglucomutase: pgm (KVY00_07190).
  alpha-D-Glucose 6-phosphate <=> beta-D-Glucose 6-phosphate (R02739, EC 5.3.1.9). Catalysed by glucose-6-phosphate isomerase: KVY00_00725.
  beta-D-Glucose 6-phosphate <=> D-Glucono-1,5-lactone 6-phosphate. beta-D-Glucose 6-phosphate + NADP+ <=> D-Glucono-1,5-lactone 6-phosphate + NADPH + H+ (R02736, EC 1.1.1.363, 1.1.1.49). Catalysed by glucose-6-phosphate 1-dehydrogenase: zwf (KVY00_00670).
  D-Glucono-1,5-lactone 6-phosphate <=> 6-Phospho-D-gluconate. D-Glucono-1,5-lactone 6-phosphate + H2O <=> 6-Phospho-D-gluconate (R02035, EC 3.1.1.31). Catalysed by 6-phosphogluconolactonase: pgl (KVY00_00655).
  6-Phospho-D-gluconate <=> D-Ribulose 5-phosphate. 6-Phospho-D-gluconate + NADP+ <=> D-Ribulose 5-phosphate + CO2 + NADPH + H+ (R01528, EC 1.1.1.44). Catalysed by 6-phosphogluconate dehydrogenase: gndA (KVY00_00660).
  6-Phospho-D-gluconate <=> D-Ribulose 5-phosphate. 6-Phospho-D-gluconate + NAD+ <=> D-Ribulose 5-phosphate + CO2 + NADH + H+ (R10221, EC 1.1.1.343). Catalysed by 6-phosphogluconate dehydrogenase: gndA.
  beta-D-Glucose 6-phosphate <=> D-Glucono-1,5-lactone 6-phosphate. beta-D-Glucose 6-phosphate + NAD+ <=> D-Glucono-1,5-lactone 6-phosphate + NADH + H+ (R10907, EC 1.1.1.363). Catalysed by glucose-6-phosphate 1-dehydrogenase: zwf.
  alpha-D-Glucose 6-phosphate <=> beta-D-Fructose 6-phosphate (R02740, EC 5.3.1.9). Catalysed by glucose-6-phosphate isomerase: KVY00_00725.
  alpha-D-Glucose 6-phosphate <=> D-Fructose 6-phosphate (R13199, EC 5.3.1.9). Catalysed by glucose-6-phosphate isomerase: KVY00_00725.
  D-Glucose 1-phosphate <=> D-Glucose 6-phosphate (R08639, EC 5.4.2.2). Catalysed by phosphoglucomutase: pgm.
  D-Gluconic acid <=> 6-Phospho-D-gluconate. ATP + D-Gluconic acid <=> ADP + 6-Phospho-D-gluconate (R01737, EC 2.7.1.12). Catalysed by gluconokinase: KVY00_11590.
  D-Glucose 6-phosphate <=> D-Fructose 6-phosphate (R00771, EC 5.3.1.9). Catalysed by glucose-6-phosphate isomerase: KVY00_00725.
  1D-myo-Inositol 3-phosphate <=> myo-Inositol. 1D-myo-Inositol 3-phosphate + H2O <=> myo-Inositol + Orthophosphate (R01187, EC 3.1.3.25). Catalysed by myo-inositol-1(or 4)-monophosphatase: KVY00_04125.
  myo-Inositol <=> 2,4,6/3,5-Pentahydroxycyclohexanone. myo-Inositol + NAD+ <=> 2,4,6/3,5-Pentahydroxycyclohexanone + NADH + H+ (R01183, EC 1.1.1.18). Catalysed by myo-inositol 2-dehydrogenase / D-chiro-inositol 1-dehydrogenase: KVY00_08945, iolG (KVY00_09070), KVY00_09090.
  L-Homoserine <=> O-Succinyl-L-homoserine. Succinyl-CoA + L-Homoserine <=> CoA + O-Succinyl-L-homoserine (R01777, EC 2.3.1.46). Catalysed by homoserine O-acetyltransferase/O-succinyltransferase: KVY00_04400.
  O-Succinyl-L-homoserine <=> Succinate + L-Cystathionine. O-Succinyl-L-homoserine + L-Cysteine <=> L-Cystathionine + Succinate (R03260, EC 2.5.1.48). Catalysed by cystathionine gamma-synthase: KVY00_00705.
  Succinate <=> Succinyl-CoA. ATP + Succinate + CoA <=> ADP + Orthophosphate + Succinyl-CoA (R00405, EC 6.2.1.5). Catalysed by succinyl-CoA synthetase alpha subunit: sucD (KVY00_04620); succinyl-CoA synthetase beta subunit: sucC (KVY00_04625).
  Succinate <=> Fumarate. Quinone + Succinate <=> Hydroquinone + Fumarate (R02164, EC 1.3.5.1). Catalysed by succinate dehydrogenase flavoprotein subunit: sdhA (KVY00_07720), KVY00_13435; succinate dehydrogenase iron-sulfur subunit: KVY00_07715; succinate dehydrogenase cytochrome b subunit: sdhC (KVY00_07730); succinate dehydrogenase membrane anchor subunit: KVY00_07725.
  L-Threonine <=> Glycine. L-Threonine <=> Glycine + Acetaldehyde (R00751, EC 4.1.2.48). Catalysed by threonine aldolase: KVY00_10155.
  L-Threonine <=> 2-Oxobutanoate. L-Threonine <=> 2-Oxobutanoate + Ammonia (R00996, EC 4.3.1.19). Catalysed by threonine dehydratase: ilvA.
  Fe-coproporphyrin III <=> Coproporphyrin III. Fe-coproporphyrin III + 2 H+ <=> Coproporphyrin III + Fe2+ (R11329, EC 4.99.1.9). Catalysed by protoporphyrin/coproporphyrin ferrochelatase: KVY00_01440, KVY00_08405.
  Aminofructose 6-phosphate <=> Iminoerythrose 4-phosphate. Aminofructose 6-phosphate + D-Ribose 5-phosphate <=> Iminoerythrose 4-phosphate + Sedoheptulose 7-phosphate (R06590, EC 2.2.1.1). Catalysed by transketolase: tkt.
  Cadaverine <=> 5-Aminopentanal. Cadaverine + H2O + Oxygen <=> 5-Aminopentanal + Ammonia + Hydrogen peroxide (R06740, EC 1.4.3.21). Catalysed by primary-amine oxidase: KVY00_14170.
  AMP <=> ADP. ATP + AMP <=> 2 ADP (R00127, EC 2.7.4.3). Catalysed by adenylate kinase: KVY00_04835.
  IMP <=> 1-(5'-Phosphoribosyl)-5-formamido-4-imidazolecarboxamide. IMP + H2O <=> 1-(5'-Phosphoribosyl)-5-formamido-4-imidazolecarboxamide (R01127, EC 3.5.4.10). Catalysed by phosphoribosylaminoimidazolecarboxamide formyltransferase / IMP cyclohydrolase: purH (KVY00_04550).
  IMP <=> Xanthosine 5'-phosphate. IMP + NAD+ + H2O <=> Xanthosine 5'-phosphate + NADH + H+ (R01130, EC 1.1.1.205). Catalysed by IMP dehydrogenase: KVY00_04680, guaB (KVY00_04705).
  Xanthosine 5'-phosphate <=> Xanthine. Xanthosine 5'-phosphate + Diphosphate <=> Xanthine + 5-Phospho-alpha-D-ribose 1-diphosphate (R02142, EC 2.4.2.8). Catalysed by hypoxanthine phosphoribosyltransferase: hpt (KVY00_12755).
  Xanthosine 5'-phosphate <=> Xanthosine. Xanthosine 5'-phosphate + H2O <=> Xanthosine + Orthophosphate (R02719, EC 3.1.3.5). Catalysed by 5'-nucleotidase: KVY00_07195; 5'-nucleotidase / UDP-sugar diphosphatase: KVY00_14070.
  Xanthosine <=> Xanthine. Xanthosine + Orthophosphate <=> Xanthine + alpha-D-Ribose 1-phosphate (R02297, EC 2.4.2.1). Catalysed by purine-nucleoside phosphorylase: KVY00_07615.
  L-Asparagine <=> L-Aspartate. L-Asparagine + H2O <=> L-Aspartate + Ammonia (R00485, EC 3.5.1.1). Catalysed by L-asparaginase: KVY00_04650.
  L-Asparagine <=> L-Aspartate. ATP + L-Aspartate + L-Glutamine + H2O <=> AMP + Diphosphate + L-Asparagine + L-Glutamate (R00578, EC 6.3.5.4). Catalysed by asparagine synthase (glutamine-hydrolysing): KVY00_12940.
  Ethanol <=> Acetaldehyde. Ethanol + NAD+ <=> Acetaldehyde + NADH + H+ (R00754, EC 1.1.1.1). Catalysed by S-(hydroxymethyl)glutathione dehydrogenase / alcohol dehydrogenase: KVY00_11535, KVY00_12250; alcohol dehydrogenase, propanol-preferring: KVY00_10405.
  5-Phosphoribosylamine <=> 5-Phospho-alpha-D-ribose 1-diphosphate. 5-Phosphoribosylamine + Diphosphate + L-Glutamate <=> L-Glutamine + 5-Phospho-alpha-D-ribose 1-diphosphate + H2O (R01072, EC 2.4.2.14). Catalysed by amidophosphoribosyltransferase: purF (KVY00_06155).
  L-Leucine <=> 4-Methyl-2-oxopentanoate. L-Leucine + 2-Oxoglutarate <=> 4-Methyl-2-oxopentanoate + L-Glutamate (R01090, EC 2.6.1.42). Catalysed by branched-chain amino acid aminotransferase: KVY00_15025.
  Butanoyl-CoA <=> Crotonoyl-CoA. Butanoyl-CoA + FAD <=> FADH2 + Crotonoyl-CoA (R01175, EC 1.3.3.6, 1.3.8.7). Catalysed by acyl-CoA oxidase: KVY00_12475; acyl-CoA dehydrogenase: KVY00_04285.
  beta-D-Glucose <=> beta-D-Glucose 6-phosphate. Polyphosphate + beta-D-Glucose <=> Polyphosphate + beta-D-Glucose 6-phosphate (R02187, EC 2.7.1.63). Catalysed by polyphosphate glucokinase: KVY00_09900.
  Apo-[acyl-carrier protein] <=> Acyl-carrier protein. CoA + Apo-[acyl-carrier protein] <=> Adenosine 3',5'-bisphosphate + Acyl-carrier protein (R01625, EC 2.7.8.7). Catalysed by holo-[acyl-carrier protein] synthase: KVY00_04765.
  alpha-D-Glucose <=> alpha-D-Glucose 6-phosphate. Polyphosphate + alpha-D-Glucose <=> Polyphosphate + alpha-D-Glucose 6-phosphate (R02189, EC 2.7.1.63). Catalysed by polyphosphate glucokinase: KVY00_09900.
  (R,R)-Butane-2,3-diol <=> (R)-Acetoin. (R,R)-Butane-2,3-diol + NAD+ <=> (R)-Acetoin + NADH + H+ (R02946, EC 1.1.1.4). Catalysed by (R,R)-butanediol dehydrogenase / meso-butanediol dehydrogenase / diacetyl reductase: KVY00_09810, KVY00_13205.
  (S)-3-Hydroxybutanoyl-CoA <=> Crotonoyl-CoA. (S)-3-Hydroxybutanoyl-CoA <=> Crotonoyl-CoA + H2O (R03026, EC 4.2.1.17). Catalysed by enoyl-CoA hydratase: KVY00_03525.
  (S)-2-Methylbutanoyl-CoA <=> 2-Methylbut-2-enoyl-CoA. (S)-2-Methylbutanoyl-CoA + Acceptor <=> 2-Methylbut-2-enoyl-CoA + Reduced acceptor (R03172, EC 1.3.8.7). Catalysed by acyl-CoA dehydrogenase: KVY00_04285.
  Links (S)-2-Methylbutanoyl-CoA and CoA. (S)-2-Methylbutanoyl-CoA + Enzyme N6-(dihydrolipoyl)lysine <=> CoA + [Dihydrolipoyllysine-residue (2-methylpropanoyl)transferase] S-(2-methylbutanoyl)dihydrolipoyllysine (R03174, EC 2.3.1.168). Catalysed by 2-oxoisovalerate dehydrogenase E2 component (dihydrolipoyl transacylase): KVY00_09160.
  5-Phosphoribosylamine <=> 5'-Phosphoribosylglycinamide. ATP + 5-Phosphoribosylamine + Glycine <=> ADP + Orthophosphate + 5'-Phosphoribosylglycinamide (R04144, EC 6.3.4.13). Catalysed by phosphoribosylamine---glycine ligase: purD (KVY00_06180).
  5'-Phosphoribosylglycinamide <=> 5'-Phosphoribosyl-N-formylglycinamide. 10-Formyltetrahydrofolate + 5'-Phosphoribosylglycinamide <=> Tetrahydrofolate + 5'-Phosphoribosyl-N-formylglycinamide (R04325, EC 2.1.2.2). Catalysed by phosphoribosylglycinamide formyltransferase 1: purN (KVY00_04555).
  5'-Phosphoribosyl-N-formylglycinamide <=> 2-(Formamido)-N1-(5'-phosphoribosyl)acetamidine. ATP + 5'-Phosphoribosyl-N-formylglycinamide + L-Glutamine + H2O <=> ADP + Orthophosphate + 2-(Formamido)-N1-(5'-phosphoribosyl)acetamidine + L-Glutamate (R04463, EC 6.3.5.3). Catalysed by phosphoribosylformylglycinamidine synthase subunit PurS: purS (KVY00_06195); phosphoribosylformylglycinamidine synthase subunit PurQ / glutaminase: purQ.
  2-(Formamido)-N1-(5'-phosphoribosyl)acetamidine <=> Aminoimidazole ribotide. ATP + 2-(Formamido)-N1-(5'-phosphoribosyl)acetamidine <=> ADP + Orthophosphate + Aminoimidazole ribotide (R04208, EC 6.3.3.1). Catalysed by phosphoribosylformylglycinamidine cyclo-ligase: purM (KVY00_06150).
  Aminoimidazole ribotide <=> 5-Carboxyamino-1-(5-phospho-D-ribosyl)imidazole. ATP + Aminoimidazole ribotide + HCO3- <=> ADP + Orthophosphate + 5-Carboxyamino-1-(5-phospho-D-ribosyl)imidazole (R07404, EC 6.3.4.18). Catalysed by 5-(carboxyamino)imidazole ribonucleotide synthase: KVY00_11075.
  5-Carboxyamino-1-(5-phospho-D-ribosyl)imidazole <=> 1-(5-Phospho-D-ribosyl)-5-amino-4-imidazolecarboxylate (R07405, EC 5.4.99.18). Catalysed by 5-(carboxyamino)imidazole ribonucleotide mutase: purE (KVY00_11115).
  1-(5-Phospho-D-ribosyl)-5-amino-4-imidazolecarboxylate <=> 1-(5'-Phosphoribosyl)-5-amino-4-(N-succinocarboxamide)-imidazole. ATP + 1-(5-Phospho-D-ribosyl)-5-amino-4-imidazolecarboxylate + L-Aspartate <=> ADP + Orthophosphate + 1-(5'-Phosphoribosyl)-5-amino-4-(N-succinocarboxamide)-imidazole (R04591, EC 6.3.2.6). Catalysed by phosphoribosylaminoimidazole-succinocarboxamide synthase: KVY00_06190.
  1-(5'-Phosphoribosyl)-5-amino-4-(N-succinocarboxamide)-imidazole <=> 1-(5'-Phosphoribosyl)-5-amino-4-imidazolecarboxamide. 1-(5'-Phosphoribosyl)-5-amino-4-(N-succinocarboxamide)-imidazole <=> Fumarate + 1-(5'-Phosphoribosyl)-5-amino-4-imidazolecarboxamide (R04559, EC 4.3.2.2). Catalysed by adenylosuccinate lyase: purB (KVY00_09215).
  1-(5'-Phosphoribosyl)-5-amino-4-imidazolecarboxamide <=> 1-(5'-Phosphoribosyl)-5-formamido-4-imidazolecarboxamide. 10-Formyltetrahydrofolate + 1-(5'-Phosphoribosyl)-5-amino-4-imidazolecarboxamide <=> Tetrahydrofolate + 1-(5'-Phosphoribosyl)-5-formamido-4-imidazolecarboxamide (R04560, EC 2.1.2.3). Catalysed by phosphoribosylaminoimidazolecarboxamide formyltransferase / IMP cyclohydrolase: purH.
  (2S,3S)-3-Hydroxy-2-methylbutanoyl-CoA <=> 2-Methylbut-2-enoyl-CoA. (2S,3S)-3-Hydroxy-2-methylbutanoyl-CoA <=> 2-Methylbut-2-enoyl-CoA + H2O (R04204, EC 4.2.1.17). Catalysed by enoyl-CoA hydratase: KVY00_03525.
  2-Octaprenyl-6-methoxy-1,4-benzoquinone <=> 2-Octaprenyl-3-methyl-6-methoxy-1,4-benzoquinone. 2-Octaprenyl-6-methoxy-1,4-benzoquinone + S-Adenosyl-L-methionine <=> 2-Octaprenyl-3-methyl-6-methoxy-1,4-benzoquinone + S-Adenosyl-L-homocysteine (R04990). Catalysed by demethylmenaquinone methyltransferase / 2-methoxy-6-polyprenyl-1,4-benzoquinol methylase: ubiE.
  meso-2,3-Butanediol <=> (S)-Acetoin. meso-2,3-Butanediol + NAD+ <=> (S)-Acetoin + NADH + H+ (R10504, EC 1.1.1.-). Catalysed by (R,R)-butanediol dehydrogenase / meso-butanediol dehydrogenase / diacetyl reductase: KVY00_09810, KVY00_13205.
  Very-long-chain acyl-CoA <=> Very-long-chain alpha-carboxyacyl-CoA. ATP + Very-long-chain acyl-CoA + HCO3- <=> ADP + Orthophosphate + Very-long-chain alpha-carboxyacyl-CoA (R13256, EC 6.4.1.-). Catalysed by acetyl-CoA/propionyl-CoA/long-chain acyl-CoA carboxylase, biotin carboxylase, biotin carboxyl carrier protein: KVY00_00160, KVY00_07115; propionyl-CoA/long-chain acyl-CoA carboxylase carboxyl transferase subunit: KVY00_06995.
  UDP-glucose <=> D-Glucose 1-phosphate. UTP + D-Glucose 1-phosphate <=> Diphosphate + UDP-glucose (R00289, EC 2.7.7.9). Catalysed by UTP--glucose-1-phosphate uridylyltransferase: galU (KVY00_05430).
  D-Fructose <=> D-Fructose 6-phosphate. ATP + D-Fructose <=> ADP + D-Fructose 6-phosphate (R00760, EC 2.7.1.4). Catalysed by fructokinase: KVY00_10180.
  UDP-glucose <=> alpha,alpha'-Trehalose 6-phosphate. UDP-glucose + alpha-D-Glucose 6-phosphate <=> UDP + alpha,alpha'-Trehalose 6-phosphate (R02737, EC 2.4.1.15). Catalysed by trehalose 6-phosphate synthase/phosphatase: KVY00_13360.
  alpha,alpha'-Trehalose 6-phosphate <=> alpha,alpha-Trehalose. alpha,alpha'-Trehalose 6-phosphate + H2O <=> alpha,alpha-Trehalose + Orthophosphate (R02778, EC 3.1.3.12). Catalysed by trehalose 6-phosphate synthase/phosphatase: KVY00_13360.
  (S)-3-Methyl-2-oxopentanoic acid + Enzyme N6-(lipoyl)lysine <=> [Dihydrolipoyllysine-residue (2-methylpropanoyl)transferase] S-(2-methylbutanoyl)dihydrolipoyllysine + CO2 (R04225, EC 1.2.4.4). Catalysed by 2-oxoisovalerate dehydrogenase E1 component subunit alpha: KVY00_09170; 2-oxoisovalerate dehydrogenase E1 component subunit beta: KVY00_09165; 2-oxoisovalerate dehydrogenase E1 component: KVY00_08640.
  Enzyme N6-(dihydrolipoyl)lysine + NAD+ <=> Enzyme N6-(lipoyl)lysine + NADH + H+ (R07618, EC 1.8.1.4). Catalysed by dihydrolipoyl dehydrogenase: lpdA.

Other genes on the map:
  KVY00_06565: C45 family peptidase [K19200]
  KVY00_10690: C45 family peptidase [K19200]
  KVY00_10700: C45 family peptidase [K19200]

Modules complete in this genome:
  Valine/isoleucine biosynthesis, pyruvate => valine / 2-oxobutanoate => isoleucine (M00019)
  Cysteine biosynthesis, serine => cysteine (M00021)
  Glyoxylate cycle (M00012)
  Threonine biosynthesis, aspartate => homoserine => threonine (M00018)
  Leucine biosynthesis, 2-oxoisovalerate => 2-oxoisocaproate (M00432)

Related pathways:
  Glycolysis / Gluconeogenesis; Citrate cycle (TCA cycle); Pentose phosphate pathway; Ascorbate and aldarate metabolism; Ubiquinone and other terpenoid-quinone biosynthesis; Arginine biosynthesis; Purine metabolism; Alanine, aspartate and glutamate metabolism; Glycine, serine and threonine metabolism; Monobactam biosynthesis; Cysteine and methionine metabolism; Valine, leucine and isoleucine degradation; Valine, leucine and isoleucine biosynthesis; Lysine biosynthesis; Carbapenem biosynthesis; Histidine metabolism; Tryptophan metabolism; Phenylalanine, tyrosine and tryptophan biosynthesis; Novobiocin biosynthesis; Phenazine biosynthesis; Cyanoamino acid metabolism; Starch and sucrose metabolism; Streptomycin biosynthesis; Glycerophospholipid metabolism; alpha-Linolenic acid metabolism; Glyoxylate and dicarboxylate metabolism; Butanoate metabolism; Riboflavin metabolism; Pantothenate and CoA biosynthesis; Porphyrin metabolism; Terpenoid backbone biosynthesis
